L-tryptophan degradation VIII (to tryptophol) in an organism or community that the file does not name
Subsystem of L_lactis_310 (DriesClose/Validation-PaRMMoSaHN), a genome-scale metabolic model of an organism or community that the file does not name. It holds 3 reactions and 4 genes.

reaction | equation | compartment | EC | gene rule | PMID
L-Tryptophan:2-oxoglutarate aminotransferase | 2-Oxoglutarate + L-Tryptophan <-> L-Glutamate + Indolepyruvate | cytosol | 2.6.1.1, 2.6.1.57, 2.6.1.27 | MAHDIM_00625 or MAHDIM_01400 or MAHDIM_10410 | -
5-Hydroxy-L-tryptophan:2-oxoglutarate aminotransferase | 2-Oxoglutarate + 5-Hydroxy-L-tryptophan <-> L-Glutamate + 5-Hydroxyindolepyruvate | cytosol | 2.6.1.1, 2.6.1.57, 2.6.1.27 | MAHDIM_00625 or MAHDIM_01400 or MAHDIM_10410 | -
3-(indol-3-yl)pyruvate carboxy-lyase [(2-indol-3-yl)acetaldehyde-forming] | H+ + Indolepyruvate -> CO2 + Indoleacetaldehyde | cytosol | 4.1.1.43 | MAHDIM_00665 | -

Genes: MAHDIM_00625, MAHDIM_01400, MAHDIM_10410, MAHDIM_00665